One subsystem of 1310.8 (emmamglass/PATHGENN), a genome-scale metabolic model of Streptococcus sobrinus: 3 reactions and 2 genes.
The model file names no subsystems; reactions are grouped by the subsystem or pathway that their identifiers have in BiGG, VMH, KEGG or MetaCyc, so a group may be only a fragment of its pathway.
The model names genes by KEGG entries, such as sfr:Sfri_1409. These are probably homologs, not this organism's own genes.

reaction | equation | compartment | EC | gene rule | PMID
rxn07804 | Trinitrotoluene + 2 NADPH + 2 H+ <-> 4-Hydroxylamino-2,6-dinitrotoluene + H2O + 2 NADP | cytosol | 1.-.-.- | sfr:Sfri_1409 or care:LT85_0244 | -
rxn07807 | 2 NADH + 2 H+ + Trinitrotoluene <-> H2O + 2 NAD + 4-Hydroxylamino-2,6-dinitrotoluene | cytosol | 1.-.-.- | sfr:Sfri_1409 or care:LT85_0244 | -
rxn07832 | 2 NADH + 2 H+ + Trinitrotoluene <-> 2-Hydroxylamino-4,6-dinitrotoluene + H2O + 2 NAD | cytosol | 1.-.-.- | sfr:Sfri_1409 or care:LT85_0244 | -

Subsystem: Nitrotoluene degradation